Lysine degradation in Staphylococcus aureus (strain MRSA ST398 / isolate S0385)
Subsystem of Path2Models BMID000000142353, a genome-scale metabolic model of Staphylococcus aureus (strain MRSA ST398 / isolate S0385). It holds 6 reactions and 7 genes.
The model assigns no subsystems; reactions are grouped by the KEGG pathway of their KEGG reaction, so a group may be only a fragment of its pathway. Arrows are two-way because the pipeline did not curate directions.

1. (S)-3-Hydroxybutanoyl-CoA:NAD+ oxidoreductase, EC 1.1.1.157, 1.1.1.211, 1.1.1.35
   H(+) + NADH(2-) + acetoacetyl-CoA(4-) <=> (S)-3-hydroxybutanoyl-CoA(4-) + NAD(+)  (intracellular)
   Genes: SAPIG0242
   KEGG R01975

2. Acetyl-CoA:acetyl-CoA C-acetyltransferase, EC 2.3.1.16, 2.3.1.9
   CoA + acetoacetyl-CoA(4-) <=> 2 acetyl-CoA(4-)  (intracellular)
   Genes: SAPIG0434 or SAPIG0650
   KEGG R00238

3. D-Lysine:2-oxocarboxylate aminotransferase, EC 2.6.1.21
   a 2-oxocarboxylate + D-lysinium(1+) <=> a D-amino acid + 6-amino-2-oxohexanoic acid zwitterion  (intracellular)
   Genes: SAPIG1803
   KEGG R02851

4. 2-Oxoadipate:lipoamde 2-oxidoreductase(decarboxylating and acceptor-succinylating), EC 1.2.4.2
   2 H(+) + 2-oxoadipate(2-) + Enzyme N6-(lipoyl)lysine <=> CO(2) + [Dihydrolipoyllysine-residue succinyltransferase] S-glutaryldihydrolipoyllysine  (intracellular)
   Genes: SAPIG1415
   KEGG R01940

5. Glutaryl-CoA:dihydrolipoamide S-succinyltransferase, EC 2.3.1.61
   dihydrolipoylprotein + glutaryl-CoA(5-) <=> CoA + [Dihydrolipoyllysine-residue succinyltransferase] S-glutaryldihydrolipoyllysine  (intracellular)
   Genes: SAPIG1414
   KEGG R02571

6. Glutaryl-CoA:(acceptor) 2,3-oxidoreductase (decarboxylating), EC 1.3.8.6, 1.3.99.7
   CO(2) + crotonoyl-CoA(4-) + a reduced electron-transfer flavoprotein <=> Electron-transferring flavoprotein + glutaryl-CoA(5-)  (intracellular)
   Genes: SAPIG0243
   KEGG R02488

Genes: SAPIG0242, SAPIG0434, SAPIG0650, SAPIG1803, SAPIG1415, SAPIG0243, SAPIG1414